Quorum sensing - Anaplasma marginale St. Maries
KEGG pathway ama02024
Organism: Anaplasma marginale St. Maries (Prokaryotes > Bacteria > Alphaproteobacteria > Anaplasma)
Genes are placed on KEGG's reference pathway by orthology. The organism may not use every step.
Class: Cellular Processes > Cellular community - prokaryotes

Quorum sensing (QS) is a regulatory system that allows bacteria to share information about cell density and adjust gene expression accordingly. All QS bacteria produce and release chemical signal molecules called autoinducers (AIs) that increase in concentration as a function of cell density. The most commonly studied AIs belong to one of the following three categories: acylated homoserine lactones, also referred to as AI-1, used by Gram-negative bacteria; peptide signals, used by Gram-positive bacteria; and AI-2, used by both Gram-negative and Gram-positive bacteria. QS can be divided into at least 4 steps: production of AIs by the bacterial cell; release of AIs, either actively or passively, into the surrounding environment; recognition of AIs by specific receptors; and leading to changes in gene regulation once they exceed a threshold concentration. The processes controlled by QS include virulence, competence, conjugation, antibiotic production, motility, sporulation, and biofilm formation.

[Genes]
ribA (AM1317): GTP cyclohydrolase II [K01497; EC 3.5.4.25]
secA (AM1120): preprotein translocase subunit SecA [K03070; EC 7.4.2.8]
secB (AM114): preprotein translocase subunit SecB [K03071]
AM255: preprotein translocase subunit SecE [K03073]
AM019: preprotein translocase subunit SecG [K03075]
secY (AM892): preprotein translocase subunit SecY [K03076]
ffh (AM839): signal recognition particle subunit SRP54 [K03106; EC 3.6.5.4]
ftsY (AM1129): fused signal recognition particle receptor [K03110]
yajC (AM1012): preprotein translocase subunit YajC [K03210]
yidC (AM460): YidC/Oxa1 family membrane protein insertase [K03217]
ribD (AM015): diaminohydroxyphosphoribosylaminopyrimidine deaminase / 5-amino-6-(5-phosphoribosylamino)uracil reductase [K11752; EC 3.5.4.26, 1.1.1.193]
